Transport, extracellular in Streptococcus mitis 11 5
Subsystem of AGORA2 Streptococcus mitis 11 5, a genome-scale metabolic model of Streptococcus mitis 11 5, version 2.01. It holds 126 reactions and 109 genes.

- 1,2-Diacyl-sn-glycerol (dioctadecanoyl, n-C18:0) [extracellular space] → 1,2-Diacyl-sn-glycerol (dioctadecanoyl, n-C18:0) [cytosol]. 1,2 diacylglycerol transport (extracellular to cytoplasm, n-C18:0), no gene assigned.
- 4-hydroxybenzoate [extracellular space] + H+ [extracellular space] ⇌ 4-hydroxybenzoate [cytosol] + H+ [cytosol]. 4-Hydroxybenzoate transport via proton symport, no gene assigned.
- Acetaldehyde [extracellular space] ⇌ Acetaldehyde [cytosol]. Acetaldehyde Reversible Transport, no gene assigned.
- N-acetyl-D-glucosamine [extracellular space] + H+ [extracellular space] → N-acetyl-D-glucosamine [cytosol] + H+ [cytosol]. N-acetylglucosamine transport via proton symport irreversible, no gene assigned.
- N-acetyl-D-glucosamine [extracellular space] + Phosphoenolpyruvate [cytosol] → N-acetyl-D-glucosamine 6-phosphate(2-) [cytosol] + Pyruvate [cytosol]. N-Acetyl-D-glucosamine transport via PEP:Pyr PTS (EC 2.7.1.69), encoded by D064_RS11980 and unknown genes.
- Acetate [extracellular space] ⇌ Acetate [cytosol]. acetate transporter, no gene assigned.
- Adenosylcobalamin [extracellular space] + ATP [cytosol] + H2O [cytosol] → Adenosylcobalamin [cytosol] + ADP [cytosol] + H+ [cytosol] + phosphate [cytosol]. Adenosylcobalamin transport via ABC system, encoded by 1239792.3.676_56.peg or 1239792.3.677_54.peg or 1239792.3.678_55.peg.
- L-alanyl-L-aspartate [extracellular space] + ATP [cytosol] + H2O [cytosol] → ADP [cytosol] + L-alanyl-L-aspartate [cytosol] + H+ [cytosol] + phosphate [cytosol]. L-alanyl-L-aspartate transport via ABC system, encoded by D064_RS14860 or D064_RS14850 or D064_RS14855 or (D064_RS16270 or D064_RS14840 or D064_RS17205 or D064_RS17310 or D064_RS12580 or D064_RS19185 or D064_RS19180).
- L-alanyl-L-glutamine [extracellular space] + ATP [cytosol] + H2O [cytosol] → ADP [cytosol] + L-alanyl-L-glutamine [cytosol] + H+ [cytosol] + phosphate [cytosol]. L-alanyl-L-glutamine transport via ABC system, encoded by D064_RS14860 or D064_RS14850 or D064_RS14855 or (D064_RS16270 or D064_RS14840 or D064_RS17205 or D064_RS17310 or D064_RS12580 or D064_RS19185 or D064_RS19180).
- L-alanyl-L-glutamate [extracellular space] + ATP [cytosol] + H2O [cytosol] → ADP [cytosol] + L-alanyl-L-glutamate [cytosol] + H+ [cytosol] + phosphate [cytosol]. L-alanyl-L-glutamate transport via ABC system, encoded by D064_RS14860 or D064_RS14850 or D064_RS14855 or (D064_RS17205 or D064_RS17310 or D064_RS16270 or D064_RS14840 or D064_RS19185 or D064_RS19180 or D064_RS12580).
- L-alanylglycine [extracellular space] + ATP [cytosol] + H2O [cytosol] → ADP [cytosol] + L-alanylglycine [cytosol] + H+ [cytosol] + phosphate [cytosol]. L-alanylglycine transport via ABC system, encoded by D064_RS14860 or D064_RS14850 or D064_RS14855 or (D064_RS17205 or D064_RS17310 or D064_RS16270 or D064_RS14840 or D064_RS19185 or D064_RS19180 or D064_RS12580).
- L-alanyl-L-histidine [extracellular space] + ATP [cytosol] + H2O [cytosol] → ADP [cytosol] + L-alanyl-L-histidine [cytosol] + H+ [cytosol] + phosphate [cytosol]. L-alanyl-L-histidine transport via ABC system, encoded by D064_RS14860 or D064_RS14850 or D064_RS14855 or (D064_RS19185 or D064_RS19180 or D064_RS12580 or D064_RS17205 or D064_RS17310 or D064_RS16270 or D064_RS14840).
- L-alanyl-L-leucine [extracellular space] + ATP [cytosol] + H2O [cytosol] → ADP [cytosol] + L-alanyl-L-leucine [cytosol] + H+ [cytosol] + phosphate [cytosol]. L-alanyl-L-leucine transport via ABC system, encoded by D064_RS14860 or D064_RS14850 or D064_RS14855 or (D064_RS19185 or D064_RS19180 or D064_RS12580 or D064_RS17310 or D064_RS17205 or D064_RS14840 or D064_RS16270).
- L-alanyl-L-threonine [extracellular space] + ATP [cytosol] + H2O [cytosol] → ADP [cytosol] + L-alanyl-L-threonine [cytosol] + H+ [cytosol] + phosphate [cytosol]. L-alanyl-L-threonine transport via ABC system, encoded by D064_RS14860 or D064_RS14850 or D064_RS14855 or (D064_RS16270 or D064_RS14840 or D064_RS17205 or D064_RS17310 or D064_RS19180 or D064_RS19185 or D064_RS12580).
- Arbutin [extracellular space] + Phosphoenolpyruvate [cytosol] → Arbutin 6-phosphate [cytosol] + Pyruvate [cytosol]. arbutin transport via PEP:Pyr PTS, encoded by unknown genes and D064_RS11980 and unknown genes.
- L-arabinose [extracellular space] + ATP [cytosol] + H2O [cytosol] → ADP [cytosol] + L-arabinose [cytosol] + H+ [cytosol] + phosphate [cytosol]. L-arabinose transport via ABC system (EC 3.6.3.17), encoded by (D064_RS19945 and (D064_RS12710 or D064_RS19940) and D064_RS19935) or D064_RS14125.
- L-arginine [extracellular space] + ATP [cytosol] + H2O [cytosol] → ADP [cytosol] + L-arginine [cytosol] + H+ [cytosol] + phosphate [cytosol]. L-arginine transport via ABC system (EC 3.6.3.21), encoded by 1239792.3.1373_30.peg.
- ATP [cytosol] + Biotin [extracellular space] + H2O [cytosol] → ADP [cytosol] + Biotin [cytosol] + H+ [cytosol] + phosphate [cytosol]. Biotin transport via ABC system, encoded by 1239792.3.1029_16.peg.
- calcium(2+) [extracellular space] + H+ [cytosol] → calcium(2+) [cytosol] + H+ [extracellular space]. Calcium transport via proton antiport, irreversible, no gene assigned.
- ATP [cytosol] + Cob(I)alamin [extracellular space] + H2O [cytosol] → ADP [cytosol] + Cob(I)alamin [cytosol] + H+ [cytosol] + phosphate [cytosol]. Cob(1)alamin transport via ABC system (EC 3.6.3.33), encoded by D064_RS14400 and D064_RS14410 and unknown gene and D064_RS14405.
- ATP [cytosol] + Cob(II)alamin [extracellular space] + H2O [cytosol] → ADP [cytosol] + Cob(II)alamin [cytosol] + H+ [cytosol] + phosphate [cytosol]. Cob(II)alamin transport via ABC system, encoded by D064_RS14410 and D064_RS14400 and D064_RS14405.
- ATP [cytosol] + Cadmium [cytosol] + H2O [cytosol] → ADP [cytosol] + Cadmium [extracellular space] + H+ [cytosol] + phosphate [cytosol]. cadmium transport out via ABC system (EC 3.6.3.3, 3.6.3.46), encoded by D064_RS19765 or D064_RS15635.
- ATP [cytosol] + L-cysteinylglycine [extracellular space] + H2O [cytosol] → ADP [cytosol] + L-cysteinylglycine [cytosol] + H+ [cytosol] + phosphate [cytosol]. L-cysteinylglycine transport via ABC system, encoded by D064_RS14860 or D064_RS14850 or D064_RS14855 or (D064_RS19185 or D064_RS12580 or D064_RS19180 or D064_RS17205 or D064_RS17310 or D064_RS16270 or D064_RS14840).
- CO2 [extracellular space] ⇌ CO2 [cytosol]. CO2 Transporter via Diffusion, no gene assigned.
- Co2+ [cytosol] ⇌ Co2+ [extracellular space]. cobalt transport in/out via permease (no H+), encoded by D064_RS13000 or D064_RS19365.
- ATP [cytosol] + L-cysteine [extracellular space] + H2O [cytosol] → ADP [cytosol] + L-cysteine [cytosol] + H+ [cytosol] + phosphate [cytosol]. L-cysteine transport via ABC system (EC 3.6.3.21), encoded by 1239792.3.1228_20.peg or 1239792.3.357_19.peg.
- Diacetyl [cytosol] + H+ [extracellular space] → Diacetyl [extracellular space] + H+ [cytosol]. diacetyl transport out via proton antiport, no gene assigned.
- meso-2,6-Diaminoheptanedioate [extracellular space] + ATP [cytosol] + H2O [cytosol] → meso-2,6-Diaminoheptanedioate [cytosol] + ADP [cytosol] + H+ [cytosol] + phosphate [cytosol]. M-diaminopimelic acid ABC transport, no gene assigned.
- ATP [cytosol] + Gemcitabine [extracellular space] + H2O [cytosol] → ADP [cytosol] + Gemcitabine [cytosol] + H+ [cytosol] + phosphate [cytosol]. Gemcitabine (2,2-difluorodeoxycytidine) Purine nucleoside ABC transporter, encoded by 1239792.3.1854_22.peg or 1239792.3.1855_23.peg or 1239792.3.1856_23.peg or 1239792.3.1857_24.peg.
- 2,2-Difluorodeoxyuridine [cytosol] → 2,2-Difluorodeoxyuridine [extracellular space]. 2,2-Difluorodeoxyuridine export, encoded by 1239792.3.1854_22.peg or 1239792.3.1855_23.peg or 1239792.3.1856_23.peg or 1239792.3.1857_24.peg.
- Ethanol [extracellular space] + H+ [extracellular space] ⇌ Ethanol [cytosol] + H+ [cytosol]. ethanol reversible transport via proton symport, no gene assigned.
- ATP [cytosol] + Fe3+ [extracellular space] + H2O [cytosol] → ADP [cytosol] + Fe3+ [cytosol] + H+ [cytosol] + phosphate [cytosol]. iron (III) transport via ABC system (EC 3.6.3.30), no gene assigned.
- Formate [extracellular space] ⇌ Formate [cytosol]. formate transport via diffusion, no gene assigned.
- D-Fructose [extracellular space] + Phosphoenolpyruvate [cytosol] → D-Fructose 1-phosphate [cytosol] + Pyruvate [cytosol]. D-fructose transport via PEP:Pyr PTS, encoded by unknown gene and D064_RS19330 and D064_RS19330 and D064_RS19330 and D064_RS11980.
- D-Fructose [extracellular space] ⇌ D-Fructose [cytosol]. Transport of D-Fructose via Uniport, no gene assigned.
- galactitol [extracellular space] + Phosphoenolpyruvate [cytosol] → Galactitol 1-phosphate [cytosol] + Pyruvate [cytosol]. Galactitol transport via PEP:Pyr PTS, encoded by unknown gene and D064_RS11980 and unknown genes.
- ATP [cytosol] + D-Galactose [extracellular space] + H2O [cytosol] → ADP [cytosol] + D-Galactose [cytosol] + H+ [cytosol] + phosphate [cytosol]. D-galactose transport via ABC system (EC 3.6.3.17), no gene assigned.
- D-Glucosamine [extracellular space] + Phosphoenolpyruvate [cytosol] → D-Glucosamine 6-phosphate [cytosol] + Pyruvate [cytosol]. D-glucosamine transport via PEP:Pyr PTS, encoded by unknown gene and D064_RS11980.
- ATP [cytosol] + D-glucose [extracellular space] + H2O [cytosol] → ADP [cytosol] + D-glucose [cytosol] + H+ [cytosol] + phosphate [cytosol]. D-glucose transport via ABC system (EC 3.6.3.17), encoded by ((D064_RS12710 or D064_RS19940) and D064_RS19935 and D064_RS19945) or D064_RS14125.
- D-glucose [extracellular space] + Phosphoenolpyruvate [cytosol] → D-Glucose 6-phosphate [cytosol] + Pyruvate [cytosol]. D-glucose transport via PEP:Pyr PTS, encoded by (unknown gene and D064_RS11980 and unknown genes or (D064_RS16840 and D064_RS16840).
- ATP [cytosol] + L-glutamine [extracellular space] + H2O [cytosol] → ADP [cytosol] + L-glutamine [cytosol] + H+ [cytosol] + phosphate [cytosol]. L-glutamine transport via ABC system (EC 3.6.3.21), encoded by (D064_RS16175 or D064_RS11240) and D064_RS11245 and D064_RS11245.
- ATP [cytosol] + Glycyl-L-asparagine [extracellular space] + H2O [cytosol] → ADP [cytosol] + Glycyl-L-asparagine [cytosol] + H+ [cytosol] + phosphate [cytosol]. Glycyl-L-asparagine transport via ABC system, encoded by D064_RS14860 or D064_RS14850 or D064_RS14855 or (D064_RS17310 or D064_RS17205 or D064_RS14840 or D064_RS16270 or D064_RS19185 or D064_RS19180 or D064_RS12580).
- ATP [cytosol] + Glycyl-L-aspartate [extracellular space] + H2O [cytosol] → ADP [cytosol] + Glycyl-L-aspartate [cytosol] + H+ [cytosol] + phosphate [cytosol]. Glycyl-L-aspartate transport via ABC system, encoded by D064_RS14860 or D064_RS14850 or D064_RS14855 or (D064_RS17205 or D064_RS17310 or D064_RS16270 or D064_RS14840 or D064_RS19180 or D064_RS19185 or D064_RS12580).
- ATP [cytosol] + glycine betaine [extracellular space] + H2O [cytosol] → ADP [cytosol] + glycine betaine [cytosol] + H+ [cytosol] + phosphate [cytosol]. Glycine betaine transport via ABC system, encoded by D064_RS20195.
- ATP [cytosol] + Gly-Cys [extracellular space] + H2O [cytosol] → ADP [cytosol] + Gly-Cys [cytosol] + H+ [cytosol] + phosphate [cytosol]. Gly-Cys ABC transporter, encoded by D064_RS14860 or D064_RS14850 or D064_RS14855 or (D064_RS19185 or D064_RS19180 or D064_RS12580 or D064_RS16270 or D064_RS14840 or D064_RS17205 or D064_RS17310).
- Glycerol [cytosol] ⇌ Glycerol [extracellular space]. Glycerol Transport via Channel, encoded by D064_RS13810 or WP_004255366.1.
- ATP [cytosol] + Glycyl-L-glutamine [extracellular space] + H2O [cytosol] → ADP [cytosol] + Glycyl-L-glutamine [cytosol] + H+ [cytosol] + phosphate [cytosol]. Glycyl-L-glutamine transport via ABC system, encoded by D064_RS14860 or D064_RS14850 or D064_RS14855 or (D064_RS16270 or D064_RS14840 or D064_RS17205 or D064_RS17310 or D064_RS19185 or D064_RS12580 or D064_RS19180).
- ATP [cytosol] + Glycyl-L-glutamate [extracellular space] + H2O [cytosol] → ADP [cytosol] + Glycyl-L-glutamate [cytosol] + H+ [cytosol] + phosphate [cytosol]. Glycyl-L-glutamate transport via ABC system, encoded by D064_RS14860 or D064_RS14850 or D064_RS14855 or (D064_RS19185 or D064_RS12580 or D064_RS19180 or D064_RS14840 or D064_RS16270 or D064_RS17310 or D064_RS17205).
- Glycylleucine [extracellular space] + H+ [extracellular space] → Glycylleucine [cytosol] + H+ [cytosol]. Transport of Glycylleucine by the Apical Pept1 Amino Acid Transporters, encoded by D064_RS14860 or D064_RS14850 or D064_RS14855 or (D064_RS17310 or D064_RS17205 or D064_RS14840 or D064_RS16270 or D064_RS19185 or D064_RS19180 or D064_RS12580).
- ATP [cytosol] + Glycyl-L-methionine [extracellular space] + H2O [cytosol] → ADP [cytosol] + Glycyl-L-methionine [cytosol] + H+ [cytosol] + phosphate [cytosol]. Glycyl-L-methionine transport via ABC system, encoded by D064_RS14860 or D064_RS14850 or D064_RS14855 or (D064_RS19185 or D064_RS19180 or D064_RS12580 or D064_RS17310 or D064_RS17205 or D064_RS14840 or D064_RS16270).
- ATP [cytosol] + Glycylphenylalanine [extracellular space] + H2O [cytosol] → ADP [cytosol] + Glycylphenylalanine [cytosol] + H+ [cytosol] + phosphate [cytosol]. Glycyl-L-phenylalanine transport via ABC system, encoded by D064_RS14860 or D064_RS14850 or D064_RS14855 or (D064_RS16270 or D064_RS14840 or D064_RS17205 or D064_RS17310 or D064_RS19185 or D064_RS19180 or D064_RS12580).
- ATP [cytosol] + Glycylproline [extracellular space] + H2O [cytosol] → ADP [cytosol] + Glycylproline [cytosol] + H+ [cytosol] + phosphate [cytosol]. Glycyl-L-proline transport via ABC system, encoded by D064_RS14860 or D064_RS14850 or D064_RS14855 or (D064_RS19180 or D064_RS19185 or D064_RS12580 or D064_RS17310 or D064_RS17205 or D064_RS14840 or D064_RS16270).
- ATP [cytosol] + Glycyl-L-tyrosine [extracellular space] + H2O [cytosol] → ADP [cytosol] + Glycyl-L-tyrosine [cytosol] + H+ [cytosol] + phosphate [cytosol]. Glycyl-L-tyrosine transport via ABC system, encoded by D064_RS14860 or D064_RS14850 or D064_RS14855 or (D064_RS19185 or D064_RS12580 or D064_RS19180 or D064_RS16270 or D064_RS14840 or D064_RS17205 or D064_RS17310).
- H2O [extracellular space] ⇌ H2O [cytosol]. H2O Transport via Diffusion, no gene assigned.
- ATP [cytosol] + H2O [cytosol] + Protoheme [extracellular space] → ADP [cytosol] + H+ [cytosol] + Protoheme [cytosol] + phosphate [cytosol]. Heme transport via ABC system (EC 3.6.3.41), no gene assigned.
- ATP [cytosol] + H2O [cytosol] + Hg2+ [cytosol] → ADP [cytosol] + H+ [cytosol] + Hg2+ [extracellular space] + phosphate [cytosol]. Mercury (Hg+2) ABC transporter, encoded by D064_RS19765 or D064_RS15635.
- L-histidine [cytosol] ⇌ L-histidine [extracellular space]. Transport of L-Histidine by Y+ Transporter, encoded by 1239792.3.1318_16.peg.
- 4-Amino-5-hydroxymethyl-2-methylpyrimidine [extracellular space] + ATP [cytosol] + H2O [cytosol] → 4-Amino-5-hydroxymethyl-2-methylpyrimidine [cytosol] + ADP [cytosol] + H+ [cytosol] + phosphate [cytosol]. Hydroxymethylpyrimidine transport via ABC, encoded by 1239792.3.933_26.peg or 1239792.3.934_29.peg or 1239792.3.935_28.peg.
- ATP [cytosol] + H2O [cytosol] + L-isoleucine [extracellular space] → ADP [cytosol] + H+ [cytosol] + L-isoleucine [cytosol] + phosphate [cytosol]. L-isoleucine transport via ABC system, encoded by 1239792.3.1197_22.peg or 1239792.3.1198_23.peg or 1239792.3.1199_26.peg or 1239792.3.1200_25.peg or 1239792.3.1201_24.peg.
- H+ [extracellular space] + L-isoleucine [extracellular space] ⇌ H+ [cytosol] + L-isoleucine [cytosol]. L-isoleucine reversible transport via proton symport, encoded by D064_RS14205.
- L-isoleucine [extracellular space] + Sodium [extracellular space] → L-isoleucine [cytosol] + Sodium [cytosol]. Transport of L-Isoleucine  via Sodium Symport, encoded by 1239792.3.634_27.peg.
- Lactose [extracellular space] + Phosphoenolpyruvate [cytosol] → Lactose 6-phosphate [cytosol] + Pyruvate [cytosol]. Lactose transport via PEP:Pyr PTS (EC 2.8.3.1), encoded by D064_RS12020 or D064_RS12025 or D064_RS12020.
- ATP [cytosol] + H2O [cytosol] + L-leucine [extracellular space] → ADP [cytosol] + H+ [cytosol] + L-leucine [cytosol] + phosphate [cytosol]. L-leucine transport via ABC system, encoded by 1239792.3.1197_22.peg or 1239792.3.1198_23.peg or 1239792.3.1199_26.peg or 1239792.3.1200_25.peg or 1239792.3.1201_24.peg.
- H+ [extracellular space] + L-leucine [extracellular space] ⇌ H+ [cytosol] + L-leucine [cytosol]. L-leucine reversible transport via proton symport, encoded by D064_RS14205.
- L-leucine [extracellular space] + Sodium [extracellular space] → L-leucine [cytosol] + Sodium [cytosol]. Transport of L-Leucine via Sodium Symport, encoded by 1239792.3.634_27.peg.
- H+ [extracellular space] + L-lysine [extracellular space] ⇌ H+ [cytosol] + L-lysine [cytosol]. L-lysine reversible transport via proton symport, encoded by 1239792.3.1374_23.peg.
- H+ [extracellular space] + L-lactate [extracellular space] ⇌ H+ [cytosol] + L-lactate [cytosol]. L-Lactate Reversible Transport via Proton Symport, no gene assigned.
- ATP [cytosol] + H2O [cytosol] + Maltohexaose [extracellular space] → ADP [cytosol] + H+ [cytosol] + Maltohexaose [cytosol] + phosphate [cytosol]. maltohexaose transport via ABC system, encoded by D064_RS20255 or D064_RS20250 or D064_RS20260.
- ATP [cytosol] + H2O [cytosol] + maltotriose [extracellular space] → ADP [cytosol] + H+ [cytosol] + maltotriose [cytosol] + phosphate [cytosol]. Maltotriose transport via ABC system (EC 3.6.3), encoded by unknown gene and D064_RS20255 and D064_RS20260 and D064_RS20250.
- ATP [cytosol] + H2O [cytosol] + Maltose [extracellular space] → ADP [cytosol] + H+ [cytosol] + Maltose [cytosol] + phosphate [cytosol]. maltose transport via ABC system (EC 3.6.3.19), encoded by ((D064_RS12710 or D064_RS19940) and D064_RS19935 and D064_RS19945) or D064_RS14125 or (D064_RS20250 and D064_RS20260 and D064_RS20255).
- Maltose [extracellular space] + Phosphoenolpyruvate [cytosol] → Maltose 6-phosphate [cytosol] + Pyruvate [cytosol]. maltose transport via PEP:Pyr PTS, encoded by unknown gene and D064_RS16840 and D064_RS11980 and D064_RS16840.
- ATP [cytosol] + H2O [cytosol] + D-Mannose [extracellular space] → ADP [cytosol] + H+ [cytosol] + D-Mannose [cytosol] + phosphate [cytosol]. mannose transport via ABC transporter, no gene assigned.
- D-Mannose [extracellular space] + Phosphoenolpyruvate [cytosol] → D-Mannose 6-phosphate [cytosol] + Pyruvate [cytosol]. D-mannose transport via PEP:Pyr PTS, encoded by D064_RS19025 or (D064_RS19035 and unknown gene and D064_RS19035 and D064_RS19030 and D064_RS11980).
- ATP [cytosol] + H2O [cytosol] + L-methionyl-L-alanine [extracellular space] → ADP [cytosol] + H+ [cytosol] + L-methionyl-L-alanine [cytosol] + phosphate [cytosol]. L-methionyl-L-alanine transport via ABC system, encoded by D064_RS14860 or D064_RS14850 or D064_RS14855 or (D064_RS19185 or D064_RS12580 or D064_RS19180 or D064_RS14840 or D064_RS16270 or D064_RS17310 or D064_RS17205).
- ATP [cytosol] + H2O [cytosol] + D-Methionine [extracellular space] → ADP [cytosol] + H+ [cytosol] + D-Methionine [cytosol] + phosphate [cytosol]. D-methionine transport via ABC system, encoded by unknown gene and D064_RS12910 and D064_RS12925.
- ATP [cytosol] + H2O [cytosol] + L-Methionine Sulfoxide [extracellular space] → ADP [cytosol] + H+ [cytosol] + L-Methionine Sulfoxide [cytosol] + phosphate [cytosol]. L-methionine S-oxide transport via ABC system, encoded by D064_RS12910 and unknown gene and D064_RS12925.
- ATP [cytosol] + H2O [cytosol] + L-methionine-R-sulfoxide [extracellular space] → ADP [cytosol] + H+ [cytosol] + L-methionine-R-sulfoxide [cytosol] + phosphate [cytosol]. L-methionine R-oxide transport via ABC system, encoded by unknown gene and D064_RS12910 and D064_RS12925.
- ATP [cytosol] + H2O [cytosol] + L-methionine [extracellular space] → ADP [cytosol] + H+ [cytosol] + L-methionine [cytosol] + phosphate [cytosol]. L-methionine transport via ABC system, encoded by 1239792.3.1361_28.peg or 1239792.3.1362_28.peg or 1239792.3.1363_27.peg or 1239792.3.1364_26.peg or 1239792.3.358_25.peg or 1239792.3.360_23.peg or 1239792.3.361_24.peg or 1239792.3.787_23.peg.
- Menaquinone 7 [extracellular space] → Menaquinone 7 [cytosol]. Menaquinone secretion (menaquinone 7), no gene assigned.
- D-Mannitol [extracellular space] + Phosphoenolpyruvate [cytosol] → D-Mannitol 1-phosphate [cytosol] + Pyruvate [cytosol]. mannitol transport via PEP:Pyr PTS, encoded by unknown gene and D064_RS11980 and unknown genes.
- ATP [cytosol] + H2O [cytosol] + Mn2+ [extracellular space] → ADP [cytosol] + H+ [cytosol] + Mn2+ [cytosol] + phosphate [cytosol]. manganese transport via ABC system (EC 3.6.3.35), encoded by unknown genes and D064_RS14270 and unknown gene.
- H+ [extracellular space] + Mn2+ [extracellular space] → H+ [cytosol] + Mn2+ [cytosol]. manganese transport in via proton symport, encoded by D064_RS16995.
- ATP [cytosol] + H2O [cytosol] + Nicotinate [extracellular space] → ADP [cytosol] + H+ [cytosol] + Nicotinate [cytosol] + phosphate [cytosol]. Nicotinic acid transport in via ABC transporter, encoded by 1239792.3.14.peg.
- H+ [extracellular space] + Sodium [cytosol] ⇌ H+ [cytosol] + Sodium [extracellular space]. Sodium Proton Antiporter (H:Na Is 1:1), encoded by (WP_004255758.1 or D064_RS14615) or ((WP_004255758.1 or D064_RS14615) and unknown gene).
- Ammonium [extracellular space] ⇌ Ammonium [cytosol]. Transport of Ammonium ion (EC 3.2.1.18), no gene assigned.
- NMN [extracellular space] → NMN [cytosol]. NMN permease, encoded by 1239792.3.531_8.peg.
- O2 [extracellular space] → O2 [cytosol]. O2 transport in via diffusion, no gene assigned.
- ATP [cytosol] + H2O [cytosol] + Lead [cytosol] → ADP [cytosol] + H+ [cytosol] + Lead [extracellular space] + phosphate [cytosol]. Lead (Pb+2) ABC transporter, encoded by D064_RS15635 or D064_RS19765.
- ATP [cytosol] + H2O [cytosol] + phosphate [extracellular space] → ADP [cytosol] + H+ [cytosol] + 2 phosphate [cytosol]. phosphate transport via ABC system (EC 3.6.3.27), encoded by D064_RS19495 and D064_RS19490 and (D064_RS16550 or D064_RS19475 or D064_RS19480) and D064_RS19485.
- 3 Sodium [extracellular space] + phosphate [extracellular space] → 3 Sodium [cytosol] + phosphate [cytosol]. PIt7ir, encoded by D064_RS14990 or WP_004255933.1.
- ATP [cytosol] + H2O [cytosol] + (R)-Pantothenate [extracellular space] → ADP [cytosol] + H+ [cytosol] + phosphate [cytosol] + (R)-Pantothenate [cytosol]. Pantothenate transport via ECF transporter, encoded by 1239792.3.15.peg.
- ATP [cytosol] + H2O [cytosol] + L-proline [extracellular space] → ADP [cytosol] + H+ [cytosol] + phosphate [cytosol] + L-proline [cytosol]. L-proline transport via ABC system, encoded by D064_RS20195.
- ATP [cytosol] + H2O [cytosol] + Putrescine [extracellular space] → ADP [cytosol] + H+ [cytosol] + phosphate [cytosol] + Putrescine [cytosol]. Putrescine-ABC transport (EC 3.6.3.31), encoded by unknown genes and D064_RS19120 and D064_RS19130 and unknown gene and D064_RS19125 and unknown gene.
- ATP [cytosol] + H2O [cytosol] + Pyridoxine [extracellular space] → ADP [cytosol] + H+ [cytosol] + phosphate [cytosol] + Pyridoxine [cytosol]. Pyridoxine transport via ECF transporter, encoded by 1239792.3.697_18.peg.
- H+ [extracellular space] + Riboflavin [extracellular space] ⇌ H+ [cytosol] + Riboflavin [cytosol]. riboflavin transport in via proton symport reversible, encoded by D064_RS17540.
- ATP [cytosol] + H2O [cytosol] + Riboflavin [extracellular space] → ADP [cytosol] + H+ [cytosol] + phosphate [cytosol] + Riboflavin [cytosol]. Riboflavin Transport (ATP Dependent), encoded by 1239792.3.1359.peg.
- Phosphoenolpyruvate [cytosol] + Salicin [extracellular space] → Pyruvate [cytosol] + Salicin 6-phosphate [cytosol]. salicin transport via PEP:Pyr PTS, encoded by unknown genes and D064_RS11980 and unknown genes.
- Phosphoenolpyruvate [cytosol] + D-glucitol [extracellular space] → Pyruvate [cytosol] + D-Sorbitol 6-phosphate [cytosol]. D sorbitol transport via PEPPyr PTS, encoded by unknown genes and D064_RS11980.
- ATP [cytosol] + H2O [cytosol] + Siroheme [extracellular space] → ADP [cytosol] + H+ [cytosol] + phosphate [cytosol] + Siroheme [cytosol]. Siroheme transport via ABC system, no gene assigned.
- H+ [extracellular space] + sulfate [extracellular space] ⇌ H+ [cytosol] + sulfate [cytosol]. sulfate transport in via proton symport, no gene assigned.
- ATP [cytosol] + H2O [cytosol] + Spermidine [extracellular space] → ADP [cytosol] + H+ [cytosol] + phosphate [cytosol] + Spermidine [cytosol]. spermidine transport via ABC system (EC 3.6.3.31), encoded by D064_RS19130 and unknown gene and D064_RS19120 and unknown gene and D064_RS19125 and unknown genes.
- Succinate [cytosol] ⇌ Succinate [extracellular space]. Succinate transport via diffusion, no gene assigned.
- Phosphoenolpyruvate [cytosol] + Sucrose [extracellular space] → Pyruvate [cytosol] + Sucrose 6-phosphate [cytosol]. sucrose transport via PEP:Pyr PTS (EC 2.7.1.69), encoded by D064_RS14050 and unknown gene and D064_RS14050 and D064_RS11980.
- ATP [cytosol] + H2O [cytosol] + Thiamin [extracellular space] → ADP [cytosol] + H+ [cytosol] + phosphate [cytosol] + Thiamin [cytosol]. thiamine transport via ABC system, encoded by 1239792.3.522_24.peg or 1239792.3.523_23.peg or 1239792.3.524_25.peg.
- Phosphoenolpyruvate [cytosol] + Trehalose [extracellular space] → Pyruvate [cytosol] + alpha,alpha-Trehalose 6-phosphate [cytosol]. trehalose transport via PEP:Pyr PTS (EC 2.7.1.69), encoded by unknown genes and D064_RS11980.
- H+ [extracellular space] + uracil [extracellular space] → H+ [cytosol] + uracil [cytosol]. uracil transport in via proton symport, encoded by WP_004256659.1 or D064_RS16480.
- ATP [cytosol] + H2O [cytosol] + L-valine [extracellular space] → ADP [cytosol] + H+ [cytosol] + phosphate [cytosol] + L-valine [cytosol]. L-valine transport via ABC system, encoded by 1239792.3.1197_22.peg or 1239792.3.1198_23.peg or 1239792.3.1199_26.peg or 1239792.3.1200_25.peg or 1239792.3.1201_24.peg.
- H+ [extracellular space] + L-valine [extracellular space] ⇌ H+ [cytosol] + L-valine [cytosol]. L-valine reversible transport via proton symport, encoded by D064_RS14205.
- Sodium [extracellular space] + L-valine [extracellular space] → Sodium [cytosol] + L-valine [cytosol]. L-Valine Transport in via Sodium Symport, encoded by 1239792.3.634_27.peg.
- H+ [extracellular space] + Xanthine [extracellular space] → H+ [cytosol] + Xanthine [cytosol]. xanthine transport in via proton symport, encoded by 1239792.3.826.peg.
- ATP [cytosol] + H2O [cytosol] + Zinc [extracellular space] → ADP [cytosol] + H+ [cytosol] + phosphate [cytosol] + Zinc [cytosol]. zinc transport via ABC system (EC 3.6.3.5), encoded by (D064_RS13885 or D064_RS13360) and unknown genes.
- Chloride [extracellular space] ⇌ Chloride [cytosol]. Major Facilitator(MFS) TCDB:2.A.1.14.6, no gene assigned.
- 7-Aminoclonazepam [extracellular space] ⇌ 7-Aminoclonazepam [cytosol]. 7-Aminoclonazepam transport, reversible, hypothetical reaction, no gene assigned.
- 7-Amino Nitrozepam [extracellular space] ⇌ 7-Amino Nitrozepam [cytosol]. 7-Amino Nitrozepam transport, reversible, hypothetical reaction, no gene assigned.
- Chloramphenicol [extracellular space] ⇌ Chloramphenicol [cytosol]. Chloramphenicol transport, reversible, hypothetical reaction, no gene assigned.
- Clonazepam [extracellular space] ⇌ Clonazepam [cytosol]. Clonazepam transport, reversible, hypothetical reaction, no gene assigned.
- Nitrosochloramphenicol [extracellular space] ⇌ Nitrosochloramphenicol [cytosol]. Nitrosochloramphenicol transport, reversible, hypothetical reaction, no gene assigned.
- Nitrazepam, Benzalin, Neozepam [extracellular space] ⇌ Nitrazepam, Benzalin, Neozepam [cytosol]. Nitrazepam transport, reversible, hypothetical reaction, no gene assigned.
- ATP [cytosol] + Cu2+ [extracellular space] + H2O [cytosol] → ADP [cytosol] + Cu2+ [cytosol] + H+ [cytosol] + phosphate [cytosol]. Copper transport via ABC system (EC 3.6.3.4), encoded by D064_RS19765 or D064_RS15635.
- ATP [cytosol] + Cu2+ [cytosol] + H2O [cytosol] → ADP [cytosol] + Cu2+ [extracellular space] + H+ [cytosol] + phosphate [cytosol]. Copper export via ATPase (EC 3.6.3, 3.6.3.4), encoded by D064_RS19765 or D064_RS15635.
- ATP [cytosol] + Folate [cytosol] + H2O [cytosol] → ADP [cytosol] + Folate [extracellular space] + H+ [cytosol] + phosphate [cytosol]. Folate Transport by ABCa11, encoded by 1239792.3.502_27.peg or 1239792.3.504_26.peg.
- Folate [extracellular space] + H+ [extracellular space] ⇌ Folate [cytosol] + H+ [cytosol]. Folate Transport via Proton Symport, no gene assigned.
- potassium [extracellular space] ⇌ potassium [cytosol]. potassium transport via uniport reversible (facilitated diffusion), no gene assigned.
- H+ [extracellular space] + potassium [cytosol] → H+ [cytosol] + potassium [extracellular space]. potassium proton antiporter irreversible, encoded by D064_RS19695 or (D064_RS17570 or D064_RS19700).
- ATP [cytosol] + H2O [cytosol] + magnesium [extracellular space] → ADP [cytosol] + H+ [cytosol] + magnesium [cytosol] + phosphate [cytosol]. magnesium transport via ABC system (EC 3.6.3.2), no gene assigned.
- magnesium [cytosol] ⇌ magnesium [extracellular space]. magnesium transport in/out via permease (no H+), encoded by (KK076_RS07580 [WP_000242267.1] or KK076_RS08690 [WP_000815623.1]) or (D064_RS19365 or D064_RS13000).

Genes: D064_RS11980, 1239792.3.676_56.peg, 1239792.3.677_54.peg, 1239792.3.678_55.peg, D064_RS14860, D064_RS14850, D064_RS14855, D064_RS16270, D064_RS14840, D064_RS17205, D064_RS17310, D064_RS12580, D064_RS19185, D064_RS19180, D064_RS19945, D064_RS12710, D064_RS19940, D064_RS19935, D064_RS14125, 1239792.3.1373_30.peg, 1239792.3.1029_16.peg, D064_RS14400, D064_RS14410, D064_RS14405, D064_RS19765, D064_RS15635, D064_RS13000, D064_RS19365, 1239792.3.1228_20.peg, 1239792.3.357_19.peg, 1239792.3.1854_22.peg, 1239792.3.1855_23.peg, 1239792.3.1856_23.peg, 1239792.3.1857_24.peg, 1239792.3.502_27.peg, 1239792.3.504_26.peg, D064_RS19330, D064_RS16840, D064_RS16175, D064_RS11240, D064_RS11245, D064_RS20195, D064_RS13810, WP_004255366.1, 1239792.3.1318_16.peg, 1239792.3.933_26.peg, 1239792.3.934_29.peg, 1239792.3.935_28.peg, 1239792.3.1197_22.peg, 1239792.3.1198_23.peg, 1239792.3.1199_26.peg, 1239792.3.1200_25.peg, 1239792.3.1201_24.peg, D064_RS14205, 1239792.3.634_27.peg, D064_RS19695, D064_RS17570, D064_RS19700, D064_RS12020, D064_RS12025, 1239792.3.1374_23.peg, D064_RS20255, D064_RS20250, D064_RS20260, D064_RS19025, D064_RS19035, D064_RS19030, D064_RS12910, D064_RS12925, 1239792.3.1361_28.peg, 1239792.3.1362_28.peg, 1239792.3.1363_27.peg, 1239792.3.1364_26.peg, 1239792.3.358_25.peg, 1239792.3.360_23.peg, 1239792.3.361_24.peg, 1239792.3.787_23.peg, KK076_RS07580, KK076_RS08690, D064_RS14270, D064_RS16995, 1239792.3.14.peg, WP_004255758.1, D064_RS14615, 1239792.3.531_8.peg, D064_RS19495, D064_RS19490, D064_RS16550, D064_RS19475, D064_RS19480, D064_RS19485, D064_RS14990, WP_004255933.1, 1239792.3.15.peg, D064_RS19120, D064_RS19130, D064_RS19125, 1239792.3.697_18.peg, D064_RS17540, 1239792.3.1359.peg, D064_RS14050, 1239792.3.522_24.peg, 1239792.3.523_23.peg, 1239792.3.524_25.peg, WP_004256659.1, D064_RS16480, 1239792.3.826.peg, D064_RS13885, D064_RS13360